2702.331 (emmamglass/Gardnerella_Pangenome): Glyoxylate and dicarboxylate metabolism
Organism: Gardnerella vaginalis
3 reactions and 4 genes.
The model file names no subsystems; reactions are grouped by the subsystem or pathway that their identifiers have in BiGG, VMH, KEGG or MetaCyc, so a group may be only a fragment of its pathway.
The model names genes by KEGG entries, such as gvh:HMPREF9231_0751. These are probably homologs, not this organism's own genes.

reaction | equation | compartment | EC | gene rule | PMID
rxn35247_c: Phosphoglycolate Phosphatase, Glyoxysomal | 2-Phosphoglycolate + H2O -> Glycolate + Phosphate | cytosol | 3.1.3.18 | gvh:HMPREF9231_0751 or cgy:CGLY_10085 | -
rxn01305_c: 1,2-Ethanediol:Nad+ Oxidoreductase | 1,2-Ethanediol + NAD <-> NADH + H+ + Glycolaldehyde | cytosol | 1.1.1.77 | gvh:HMPREF9231_0868 | -
rxn32194_c: Formyltetrahydrofolate Hydrolase | H2O + 10-Formyltetrahydrofolate <-> Formate + H+ + Tetrahydrofolate | cytosol | 3.5.1.10 | hae:halTADL_3051 | -